One subsystem of ModelinRefCondition_btocophe_c (bgoli/cbmpy-dev), a genome-scale metabolic model of an organism or community that the file does not name: 3 reactions.
The model file names no subsystems; reactions are grouped by the subsystem or pathway that their identifiers have in BiGG, VMH, KEGG or MetaCyc, so a group may be only a fragment of its pathway.

1. GDP-L-fucose synthase, EC 1.1.1.271
   H+ + NADPH + GDP-4-dehydro-6-deoxy-D-mannose => NADP+ + GDP-L-fucose  (cytosol)

2. D-Fructose 1-phosphate D-glyceraldehyde-3-phosphate-lyase, EC 4.1.2.13
   D-Fructose 1-phosphate <=> D-Glyceraldehyde + Dihydroxyacetone phosphate  (cytosol)

3. mannose-1-phosphate guanylyltransferase, EC 2.7.7.13
   H+ + GTP + D-Mannose 1-phosphate => Diphosphate + GDP-D-mannose  (cytosol)

Subsystem: Fructose and mannose metabolism